One subsystem of AGORA2 Escherichia coli EPEC C342 62, a genome-scale metabolic model of Escherichia coli EPEC C342 62, version 2.01: 4 reactions and 7 genes.

1. Diphosphomevalonate Decarboxylase, Cytosol
   (R)-5-Diphosphomevalonate + ATP → ADP + Carbon dioxide + Isopentenyl diphosphate + hydrogenphosphate  (cytosol)
   Genes: WP_000137657.1

2. Isopentenyl-Diphosphate D-Isomerase, EC 5.3.3.2
   Isopentenyl diphosphate ⇌ Dimethylallyl diphosphate  (cytosol)
   Genes: WP_001192814.1 or BE74_RS07295

3. (2E,6E)-farnesyl-diphosphate diphosphate-lyase(alpha-farnesene-forming)
   Farnesyl diphosphate ⇌ alpha-Farnesene + Diphosphate  (cytosol)
   Genes: WP_000918471.1 or BE74_RS10670

4. Mevalonate Kinase (ATP) Cytosol
   ATP + (R)-mevalonate → (R)-5-phosphonatomevalonate(3-) + ADP + proton  (cytosol)
   Genes: BE74_RS10570 or WP_001219312.1

Subsystem: Squalene and cholesterol synthesis